A KEGG organism pathway
Organism: Streptococcus parasanguinis FW213 (Prokaryotes > Bacteria > Bacilli > Streptococcus)
Genes are placed on KEGG's reference pathway by orthology. The organism may not use every step.

Reaction sequence 1:
Step 1: D-Glucose 1-phosphate => dTDP-glucose. dTTP + D-Glucose 1-phosphate <=> Diphosphate + dTDP-glucose (R02328, EC 2.7.7.24). Catalysed by glucose-1-phosphate thymidylyltransferase: cps19fN (Spaf_1352).
Step 2: dTDP-glucose => dTDP-4-oxo-6-deoxy-D-glucose. dTDP-glucose <=> dTDP-4-oxo-6-deoxy-D-glucose + H2O (R06513, EC 4.2.1.46). Catalysed by dTDP-glucose 4,6-dehydratase: cps19fL (Spaf_1350).
Step 3: dTDP-4-oxo-6-deoxy-D-glucose <=> dTDP-4-dehydro-beta-L-rhamnose (R06514, EC 5.1.3.13). Catalysed by dTDP-4-dehydrorhamnose 3,5-epimerase: cps19fO (Spaf_1351).
Step 4: dTDP-4-dehydro-beta-L-rhamnose => dTDP-L-rhamnose. dTDP-L-rhamnose + NADP+ <=> dTDP-4-dehydro-beta-L-rhamnose + NADPH + H+ (R02777, EC 1.1.1.133). Catalysed by dTDP-4-dehydrorhamnose reductase: cps19fM (Spaf_0821).

Further reactions:
D-Glucose 1-phosphate <=> D-Glucose 6-phosphate (R08639, EC 5.4.2.2). Catalysed by phosphoglucomutase: manB (Spaf_0997).
1D-myo-Inositol 3-phosphate => myo-Inositol. 1D-myo-Inositol 3-phosphate + H2O <=> myo-Inositol + Orthophosphate (R01187, EC 3.1.3.25). Catalysed by myo-inositol-1(or 4)-monophosphatase: suhB (Spaf_0798).
D-Glucose => D-Glucose 6-phosphate. ATP + D-Glucose <=> ADP + D-Glucose 6-phosphate (R00299, EC 2.7.1.2). Catalysed by glucokinase: Spaf_1149.

The pathway described above: Streptomycin biosynthesis - Streptococcus parasanguinis FW213
KEGG pathway scf00521
Class: Metabolism > Biosynthesis of other secondary metabolites

Modules complete in this genome:
dTDP-L-Rha biosynthesis, Glc-1P => dTDP-L-Rha (M00793)
